698950.3 (emmamglass/Gardnerella_Pangenome): Nicotinate and nicotinamide metabolism
Organism: Gardnerella vaginalis 284V
11 reactions and 14 genes.
The model file names no subsystems; reactions are grouped by the subsystem or pathway that their identifiers have in BiGG, VMH, KEGG or MetaCyc, so a group may be only a fragment of its pathway.
Identifiers like bih:BIP78_1623 are KEGG genes, often of other species, which seem to stand in for this genome's matching genes.

reaction | equation | compartment | EC | gene rule | PMID
rxn30860_c: Nicotinamide ribonucleotide phosphohydrolase | Nicotinamide ribonucleotide + H2O <=> Phosphate + N-Ribosylnicotinamide | cytosol | 3.1.3.5 | bih:BIP78_1623 | -
rxn15165_c: N-ribosylnicotinamide ribohydrolase | N-Ribosylnicotinamide + H2O => Nicotinamide + beta-D-Ribofuranose + H+ | cytosol | 3.2.2.-, 3.2.2.1 | tta:Theth_1215 or gvg:HMPREF0421_21146 or gvh:HMPREF9231_0670 or gvh:HMPREF9231_1032 | -
rxn38280_c: Nicotinamidase | H2O + Nicotinamide <=> Niacin + NH3 | cytosol | 3.5.1.19, 3.5.1.4 | tep:TepRe1_1603 | -
rxn31946_c: Nicotinate Phosphoribosyltransferase | PPi + Nicotinate ribonucleotide <=> PRPP + Niacin | cytosol | 2.4.2.11 | gvh:HMPREF9231_0401 or aaxa:NCTC10138_01451 | -
rxn07346_c: 2,6-dihydroxypseudooxynicotinehydrolase | 2,6-Dihydroxypseudooxynicotine + H2O <=> 4-Methylaminobutyrate + 2,6-Dihydroxypyridine + H+ | cytosol | 3.7.1.-, 3.7.1.19 | nca:Noca_0613 | -
rxn35311_c: Atp:Nicotinamide-Nucleotide Adenylyltransferase, Nucleus | ATP + Nicotinamide ribonucleotide <=> NAD + PPi | cytosol | 2.7.7.1, 2.7.7.18 | mul:MUL_3692 or gvh:HMPREF9231_0707 | -
rxn01669_c: Nicotinamide-D-ribonucleotide amidohydrolase | H2O + Nicotinamide ribonucleotide <=> NH3 + Nicotinate ribonucleotide | cytosol | 3.5.1.42 | gvg:HMPREF0421_20869 | -
rxn02400_c: Nicotinate D-ribonucleotide phosphohydrolase | Nicotinate ribonucleotide + H2O => Nicotinate D-ribonucleoside + Phosphate | cytosol | 3.1.3.5 | bih:BIP78_1623 | -
rxn35310_c: Atp:Nicotinamide-Nucleotide Adenylyltransferase, Nucleus | ATP + Nicotinate ribonucleotide => Deamido-NAD + PPi | cytosol | 2.7.7.1, 2.7.7.18 | mul:MUL_3692 or gvh:HMPREF9231_0707 | -
rxn33083_c: Nad(+) Synthase (Glutamine-Hydrolysing) | H2O + ATP + L-Glutamine + Deamido-NAD => NAD + PPi + AMP + L-Glutamate + 2 H+ | cytosol | 6.3.5.1 | gvh:HMPREF9231_0920 | -
rxn38696_c: Rxnbwi-19.X | ATP + NAD <=> NADP + ADP + H+ | cytosol | 2.7.1.23 | gvg:HMPREF0421_20594 | -